agita_genomic (mishakula-group/Dechloromonas_agitata_GSM): indole-3-acetate biosynthesis IV (bacteria)
Organism: an organism or community that the file does not name
7 reactions and 1 gene.

- H2O-c0 + Acetamide-c0 => NH3-c0 + Acetate-c0 in the cytosol. Acetamide amidohydrolase (EC 3.5.1.4), encoded by NZ_KI912532_1_766202_764763.
- H2O-c0 + H+-c0 + 2-Phenylacetamide-c0 => NH3-c0 + PACT-c0 in the cytosol. 2-phenylacetamide amidohydrolase (EC 3.5.1.4), encoded by NZ_KI912532_1_766202_764763.
- H2O-c0 + Indole-3-acetamide-c0 => NH3-c0 + Indoleacetate-c0 in the cytosol. Indole-3-acetamide amidohydrolase (EC 3.5.1.4), encoded by NZ_KI912532_1_766202_764763.
- H2O-c0 + 4-Guanidinobutanamide-c0 => NH3-c0 + 4-Guanidinobutanoate-c0 in the cytosol. 4-Guanidinobutanamide amidohydrolase (EC 3.5.1.4), encoded by NZ_KI912532_1_766202_764763.
- H2O-c0 + Benzamide => NH3-c0 + Benzoate-c0 in the cytosol. Acylamide aminohydrolase (EC 3.5.1.4), encoded by NZ_KI912532_1_766202_764763.
- H2O-c0 + Monocarboxylic acid amide => NH3-c0 + Carboxylic acid-c0 in the cytosol. Monocarboxylic acid amide amidohydrolase (EC 3.5.1.4), encoded by NZ_KI912532_1_766202_764763.
- H2O-c0 + Nicotinamide-c0 => NH3-c0 + Niacin-c0 in the cytosol. Nicotinamidase (EC 3.5.1.4), encoded by NZ_KI912532_1_766202_764763.